Cardiolipin Biosynthesis CL(8:0/19:0/a-21:0/i-22:0) (SMP0245283)

Organism: Homo sapiens
Category: Metabolite Pathway / Metabolic

Reactions among these elements:
1. Dihydroxyacetone phosphate + NADH => Glycerol 3-phosphate + NAD; catalysed by Glycerol-3-phosphate dehydrogenase [NAD(+)], cytoplasmic (GPD1)
2. Octanoyl-CoA + Glycerol 3-phosphate => Coenzyme A + LysoPA(8:0/0:0); catalysed by Glycerol-3-phosphate acyltransferase (GPAM)
3. LysoPA(8:0/0:0) + Nonadecanoyl-CoA => Coenzyme A + PA(8:0/19:0); catalysed by 1-Acyl-sn-glycerol-3-phosphate acyltransferase epsilon

Proteins:
Glycerol-3-phosphate dehydrogenase [NAD(+)], cytoplasmic (GPD1, P21695); 1-Acyl-sn-glycerol-3-phosphate acyltransferase epsilon (AGPAT5, Q9NUQ2); Phosphatidate cytidylyltransferase 2 (CDS2, O95674); CDP-diacylglycerol--glycerol-3-phosphate 3-phosphatidyltransferase, mitochondrial (PGS1, Q32NB8); Phosphatidylglycerophosphatase and protein-tyrosine phosphatase 1 (PTPMT1, Q8WUK0); Cardiolipin synthase (CRLS1, Q9UJA2); Glycerol-3-phosphate acyltransferase

Genes in the diagram:
GPAM

Metabolites:
CDP-DG(a-21:0/i-22:0); Coenzyme A; Cytidine monophosphate; Cytidine triphosphate; Dihydroxyacetone phosphate; Glycerol 3-phosphate; Hydrogen Ion; LysoPA(8:0/0:0); NAD; NADH; Nonadecanoyl-CoA; Octanoyl-CoA; PA(8:0/19:0); PG(16:0/16:0); Phosphate; Pyrophosphate; Water

Description:
Cardiolipin (CL) is an important component of the inner mitochondrial membrane where it constitutes about 20% of the total lipid composition. It is essential for the optimal function of numerous enzymes that are involved in mitochondrial energy metabolism (Wikipedia). Cardiolipin biosynthesis occurs mainly in the mitochondria, but there also exists an alternative synthesis route for CDP-diacylglycerol that takes place in the endoplasmic reticulum. This second route may supplement this pathway. All membrane-localized enzymes are coloured dark green in the image. First, dihydroxyacetone phosphate (or glycerone phosphate) from glycolysis is used by the cytosolic enzyme glycerol-3-phosphate dehydrogenase [NAD(+)] to synthesize sn-glycerol 3-phosphate. Second, the mitochondrial outer membrane enzyme glycerol-3-phosphate acyltransferase esterifies an acyl-group to the sn-1 position of sn-glycerol 3-phosphate to form 1-acyl-sn-glycerol 3-phosphate (lysophosphatidic acid or LPA). Third, the enzyme 1-acyl-sn-glycerol-3-phosphate acyltransferase converts LPA into phosphatidic acid (PA or 1,2-diacyl-sn-glycerol 3-phosphate) by esterifying an acyl-group to the sn-2 position of the glycerol backbone. PA is then transferred to the inner mitochondrial membrane to continue cardiolipin synthesis. Fourth, magnesium-dependent phosphatidate cytidylyltransferase catalyzes the conversion of PA into CDP-diacylglycerol. Fifth, CDP-diacylglycerol--glycerol-3-phosphate 3-phosphatidyltransferase synthesizes phosphatidylglycerophosphate (PGP). Sixth, phosphatidylglycerophosphatase and protein-tyrosine phosphatase dephosphorylates PGP to form phosphatidylglycerol (PG). Last, cardiolipin synthase catalyzes the synthesis of cardiolipin by transferring a phosphatidyl group from a second CDP-diacylglycerol to PG. It requires a divalent metal cation cofactor.

References:
PMID 16678169, PMID 21173190, PMID 22409430, PMID 16460752, PMID 24549054, PMID 7772607, PMID 14702039, PMID 17974005